A KEGG organism pathway
Organism: Paenibacillus sp. Y412MC10 (Prokaryotes > Bacteria > Bacilli > Paenibacillus)
Projected from a reference pathway through KEGG orthologs, so not all of it need apply to this organism.

## Reaction sequence 1
Step 1: Acetyl-[acyl-carrier protein] + Malonyl-[acyl-carrier protein] => Acetoacetyl-[acp]. Acetyl-[acyl-carrier protein] + Malonyl-[acyl-carrier protein] <=> Acetoacetyl-[acp] + CO2 + Acyl-carrier protein (R04355, EC 2.3.1.179). Catalysed by 3-oxoacyl-[acyl-carrier-protein] synthase II: GYMC10_0445, GYMC10_4242.
Step 2: Acetoacetyl-[acp] <=> (3R)-3-Hydroxybutanoyl-[acyl-carrier protein]. (3R)-3-Hydroxybutanoyl-[acyl-carrier protein] + NADP+ <=> Acetoacetyl-[acp] + NADPH + H+ (R04533, EC 1.1.1.100). Catalysed by 3-oxoacyl-[acyl-carrier protein] reductase: GYMC10_0253, GYMC10_2703, GYMC10_3687, GYMC10_3770, GYMC10_4116, GYMC10_4244, GYMC10_4990, GYMC10_5462, GYMC10_6142.
Step 3: (3R)-3-Hydroxybutanoyl-[acyl-carrier protein] <=> But-2-enoyl-[acyl-carrier protein]. (3R)-3-Hydroxybutanoyl-[acyl-carrier protein] <=> But-2-enoyl-[acyl-carrier protein] + H2O (R04428, EC 4.2.1.59). Catalysed by 3-hydroxyacyl-[acyl-carrier-protein] dehydratase: GYMC10_5895.
Step 4: But-2-enoyl-[acyl-carrier protein] <=> Butyryl-[acp]. Butyryl-[acp] + NAD+ <=> But-2-enoyl-[acyl-carrier protein] + NADH + H+ (R04429, EC 1.3.1.9). Catalysed by enoyl-[acyl-carrier protein] reductase / trans-2-enoyl-CoA reductase (NAD+): GYMC10_5005; enoyl-[acyl-carrier protein] reductase II: GYMC10_2974.
Step 5: Butyryl-[acp] + Malonyl-[acyl-carrier protein] => 3-Oxohexanoyl-[acp]. Butyryl-[acp] + Malonyl-[acyl-carrier protein] <=> 3-Oxohexanoyl-[acp] + CO2 + Acyl-carrier protein (R04952, EC 2.3.1.179). Catalysed by 3-oxoacyl-[acyl-carrier-protein] synthase II: GYMC10_0445, GYMC10_4242.
Step 6: 3-Oxohexanoyl-[acp] <=> (3R)-3-Hydroxyhexanoyl-[acyl-carrier protein]. (3R)-3-Hydroxyhexanoyl-[acyl-carrier protein] + NADP+ <=> 3-Oxohexanoyl-[acp] + NADPH + H+ (R04953, EC 1.1.1.100). Catalysed by 3-oxoacyl-[acyl-carrier protein] reductase: GYMC10_0253, GYMC10_2703, GYMC10_3687, GYMC10_3770, GYMC10_4116, GYMC10_4244, GYMC10_4990, GYMC10_5462, GYMC10_6142.
Step 7: (3R)-3-Hydroxyhexanoyl-[acyl-carrier protein] <=> trans-Hex-2-enoyl-[acp]. (3R)-3-Hydroxyhexanoyl-[acyl-carrier protein] <=> trans-Hex-2-enoyl-[acp] + H2O (R04954, EC 4.2.1.59). Catalysed by 3-hydroxyacyl-[acyl-carrier-protein] dehydratase: GYMC10_5895.
Step 8: trans-Hex-2-enoyl-[acp] <=> Hexanoyl-[acp]. Hexanoyl-[acp] + NAD+ <=> trans-Hex-2-enoyl-[acp] + NADH + H+ (R04955, EC 1.3.1.9). Catalysed by enoyl-[acyl-carrier protein] reductase / trans-2-enoyl-CoA reductase (NAD+): GYMC10_5005; enoyl-[acyl-carrier protein] reductase II: GYMC10_2974.
Step 9: Hexanoyl-[acp] + Malonyl-[acyl-carrier protein] => 3-Oxooctanoyl-[acp]. Hexanoyl-[acp] + Malonyl-[acyl-carrier protein] <=> 3-Oxooctanoyl-[acp] + CO2 + Acyl-carrier protein (R04957, EC 2.3.1.179). Catalysed by 3-oxoacyl-[acyl-carrier-protein] synthase II: GYMC10_0445, GYMC10_4242.
Step 10: 3-Oxooctanoyl-[acp] <=> (3R)-3-Hydroxyoctanoyl-[acyl-carrier protein]. (3R)-3-Hydroxyoctanoyl-[acyl-carrier protein] + NADP+ <=> 3-Oxooctanoyl-[acp] + NADPH + H+ (R04536, EC 1.1.1.100). Catalysed by 3-oxoacyl-[acyl-carrier protein] reductase: GYMC10_0253, GYMC10_2703, GYMC10_3687, GYMC10_3770, GYMC10_4116, GYMC10_4244, GYMC10_4990, GYMC10_5462, GYMC10_6142.
Step 11: (3R)-3-Hydroxyoctanoyl-[acyl-carrier protein] <=> trans-Oct-2-enoyl-[acp]. (3R)-3-Hydroxyoctanoyl-[acyl-carrier protein] <=> trans-Oct-2-enoyl-[acp] + H2O (R04537, EC 4.2.1.59). Catalysed by 3-hydroxyacyl-[acyl-carrier-protein] dehydratase: GYMC10_5895.
Step 12: trans-Oct-2-enoyl-[acp] <=> Octanoyl-[acp]. Octanoyl-[acp] + NAD+ <=> trans-Oct-2-enoyl-[acp] + NADH + H+ (R04958, EC 1.3.1.9). Catalysed by enoyl-[acyl-carrier protein] reductase / trans-2-enoyl-CoA reductase (NAD+): GYMC10_5005; enoyl-[acyl-carrier protein] reductase II: GYMC10_2974.
Step 13: Octanoyl-[acp] + Malonyl-[acyl-carrier protein] => 3-Oxodecanoyl-[acp]. Octanoyl-[acp] + Malonyl-[acyl-carrier protein] <=> 3-Oxodecanoyl-[acp] + CO2 + Acyl-carrier protein (R04960, EC 2.3.1.179). Catalysed by 3-oxoacyl-[acyl-carrier-protein] synthase II: GYMC10_0445, GYMC10_4242.
Step 14: 3-Oxodecanoyl-[acp] <=> (3R)-3-Hydroxydecanoyl-[acyl-carrier protein]. (3R)-3-Hydroxydecanoyl-[acyl-carrier protein] + NADP+ <=> 3-Oxodecanoyl-[acp] + NADPH (R04534, EC 1.1.1.100). Catalysed by 3-oxoacyl-[acyl-carrier protein] reductase: GYMC10_0253, GYMC10_2703, GYMC10_3687, GYMC10_3770, GYMC10_4116, GYMC10_4244, GYMC10_4990, GYMC10_5462, GYMC10_6142.
Step 15: (3R)-3-Hydroxydecanoyl-[acyl-carrier protein] <=> trans-Dec-2-enoyl-[acp]. (3R)-3-Hydroxydecanoyl-[acyl-carrier protein] <=> trans-Dec-2-enoyl-[acp] + H2O (R04535, EC 4.2.1.59). Catalysed by 3-hydroxyacyl-[acyl-carrier-protein] dehydratase: GYMC10_5895.
Step 16: trans-Dec-2-enoyl-[acp] <=> Decanoyl-[acp]. Decanoyl-[acp] + NAD+ <=> trans-Dec-2-enoyl-[acp] + NADH + H+ (R04961, EC 1.3.1.9). Catalysed by enoyl-[acyl-carrier protein] reductase / trans-2-enoyl-CoA reductase (NAD+): GYMC10_5005; enoyl-[acyl-carrier protein] reductase II: GYMC10_2974.
Step 17: Decanoyl-[acp] + Malonyl-[acyl-carrier protein] => 3-Oxododecanoyl-[acp]. Decanoyl-[acp] + Malonyl-[acyl-carrier protein] <=> 3-Oxododecanoyl-[acp] + CO2 + Acyl-carrier protein (R04963, EC 2.3.1.179). Catalysed by 3-oxoacyl-[acyl-carrier-protein] synthase II: GYMC10_0445, GYMC10_4242.
Step 18: 3-Oxododecanoyl-[acp] <=> (3R)-3-Hydroxydodecanoyl-[acyl-carrier protein]. (3R)-3-Hydroxydodecanoyl-[acyl-carrier protein] + NADP+ <=> 3-Oxododecanoyl-[acp] + NADPH + H+ (R04964, EC 1.1.1.100). Catalysed by 3-oxoacyl-[acyl-carrier protein] reductase: GYMC10_0253, GYMC10_2703, GYMC10_3687, GYMC10_3770, GYMC10_4116, GYMC10_4244, GYMC10_4990, GYMC10_5462, GYMC10_6142.
Step 19: (3R)-3-Hydroxydodecanoyl-[acyl-carrier protein] <=> trans-Dodec-2-enoyl-[acp]. (3R)-3-Hydroxydodecanoyl-[acyl-carrier protein] <=> trans-Dodec-2-enoyl-[acp] + H2O (R04965, EC 4.2.1.59). Catalysed by 3-hydroxyacyl-[acyl-carrier-protein] dehydratase: GYMC10_5895.
Step 20: trans-Dodec-2-enoyl-[acp] <=> Dodecanoyl-[acyl-carrier protein]. Dodecanoyl-[acyl-carrier protein] + NAD+ <=> trans-Dodec-2-enoyl-[acp] + NADH + H+ (R04724, EC 1.3.1.9). Catalysed by enoyl-[acyl-carrier protein] reductase / trans-2-enoyl-CoA reductase (NAD+): GYMC10_5005; enoyl-[acyl-carrier protein] reductase II: GYMC10_2974.
Step 21: Dodecanoyl-[acyl-carrier protein] + Malonyl-[acyl-carrier protein] => 3-Oxotetradecanoyl-[acp]. Dodecanoyl-[acyl-carrier protein] + Malonyl-[acyl-carrier protein] <=> 3-Oxotetradecanoyl-[acp] + CO2 + Acyl-carrier protein (R04726, EC 2.3.1.179). Catalysed by 3-oxoacyl-[acyl-carrier-protein] synthase II: GYMC10_0445, GYMC10_4242.
Step 22: 3-Oxotetradecanoyl-[acp] <=> (3R)-3-Hydroxytetradecanoyl-[acyl-carrier protein]. (3R)-3-Hydroxytetradecanoyl-[acyl-carrier protein] + NADP+ <=> 3-Oxotetradecanoyl-[acp] + NADPH + H+ (R04566, EC 1.1.1.100). Catalysed by 3-oxoacyl-[acyl-carrier protein] reductase: GYMC10_0253, GYMC10_2703, GYMC10_3687, GYMC10_3770, GYMC10_4116, GYMC10_4244, GYMC10_4990, GYMC10_5462, GYMC10_6142.
Step 23: (3R)-3-Hydroxytetradecanoyl-[acyl-carrier protein] <=> trans-Tetradec-2-enoyl-[acp]. (3R)-3-Hydroxytetradecanoyl-[acyl-carrier protein] <=> trans-Tetradec-2-enoyl-[acp] + H2O (R04568, EC 4.2.1.59). Catalysed by 3-hydroxyacyl-[acyl-carrier-protein] dehydratase: GYMC10_5895.
Step 24: trans-Tetradec-2-enoyl-[acp] <=> Tetradecanoyl-[acp]. Tetradecanoyl-[acp] + NAD+ <=> trans-Tetradec-2-enoyl-[acp] + NADH + H+ (R04966, EC 1.3.1.9). Catalysed by enoyl-[acyl-carrier protein] reductase / trans-2-enoyl-CoA reductase (NAD+): GYMC10_5005; enoyl-[acyl-carrier protein] reductase II: GYMC10_2974.
Step 25: Tetradecanoyl-[acp] + Malonyl-[acyl-carrier protein] => 3-Oxohexadecanoyl-[acp]. Tetradecanoyl-[acp] + Malonyl-[acyl-carrier protein] <=> 3-Oxohexadecanoyl-[acp] + CO2 + Acyl-carrier protein (R04968, EC 2.3.1.179). Catalysed by 3-oxoacyl-[acyl-carrier-protein] synthase II: GYMC10_0445, GYMC10_4242.
Step 26: 3-Oxohexadecanoyl-[acp] <=> (3R)-3-Hydroxypalmitoyl-[acyl-carrier protein]. (3R)-3-Hydroxypalmitoyl-[acyl-carrier protein] + NADP+ <=> 3-Oxohexadecanoyl-[acp] + NADPH + H+ (R04543, EC 1.1.1.100). Catalysed by 3-oxoacyl-[acyl-carrier protein] reductase: GYMC10_0253, GYMC10_2703, GYMC10_3687, GYMC10_3770, GYMC10_4116, GYMC10_4244, GYMC10_4990, GYMC10_5462, GYMC10_6142.
Step 27: (3R)-3-Hydroxypalmitoyl-[acyl-carrier protein] <=> trans-Hexadec-2-enoyl-[acp]. (3R)-3-Hydroxypalmitoyl-[acyl-carrier protein] <=> trans-Hexadec-2-enoyl-[acp] + H2O (R04544, EC 4.2.1.59). Catalysed by 3-hydroxyacyl-[acyl-carrier-protein] dehydratase: GYMC10_5895.
Step 28: trans-Hexadec-2-enoyl-[acp] <=> Hexadecanoyl-[acp]. Hexadecanoyl-[acp] + NAD+ <=> trans-Hexadec-2-enoyl-[acp] + NADH + H+ (R04969, EC 1.3.1.9). Catalysed by enoyl-[acyl-carrier protein] reductase / trans-2-enoyl-CoA reductase (NAD+): GYMC10_5005; enoyl-[acyl-carrier protein] reductase II: GYMC10_2974.

## Reaction sequence 2 (genes listed for only part of it)
Step 1: Acetyl-CoA <=> Malonyl-CoA. ATP + Acetyl-CoA + HCO3- <=> ADP + Orthophosphate + Malonyl-CoA (R00742, EC 6.4.1.2). Catalysed by acetyl-CoA carboxylase, biotin carboxylase subunit: GYMC10_2100; acetyl-CoA carboxylase carboxyl transferase subunit alpha: GYMC10_4933; acetyl-CoA carboxylase carboxyl transferase subunit beta: GYMC10_4934; acetyl-CoA carboxylase biotin carboxyl carrier protein: GYMC10_2099.
Step 2: Malonyl-CoA => Malonyl-[acyl-carrier protein]. Malonyl-CoA + Acyl-carrier protein <=> CoA + Malonyl-[acyl-carrier protein] (R01626, EC 2.3.1.39). Catalysed by [acyl-carrier-protein] S-malonyltransferase: GYMC10_4245.
Step 3: From the substrate of step 1: Acetyl-CoA => Acetyl-[acyl-carrier protein]. Reaction R01624. No gene is listed for this step.
Step 4: Acetyl-[acyl-carrier protein] + Malonyl-[acyl-carrier protein] => Acetoacetyl-[acp]. Reaction R04355 (GYMC10_0445, GYMC10_4242), as in step 1 of reaction sequence 1.
* Alternative to steps 3-4: Acetyl-CoA + Malonyl-[acyl-carrier protein] => Acetoacetyl-[acp]. Acetyl-CoA + Malonyl-[acyl-carrier protein] <=> Acetoacetyl-[acp] + CoA + CO2 (R10707, EC 2.3.1.180). Catalysed by 3-oxoacyl-[acyl-carrier-protein] synthase III: GYMC10_0909, GYMC10_4246.

## Further reactions
* Hexadecanoic acid => Palmitoyl-CoA. ATP + Hexadecanoic acid + CoA <=> AMP + Palmitoyl-CoA + Diphosphate (R01280, EC 6.2.1.3). Catalysed by long-chain-fatty-acid---CoA ligase: GYMC10_0263.
* Acyl-[acyl-carrier protein] + Malonyl-[acyl-carrier protein] => 3-Oxoacyl-[acyl-carrier protein]. Acyl-[acyl-carrier protein] + Malonyl-[acyl-carrier protein] <=> 3-Oxoacyl-[acyl-carrier protein] + CO2 + Acyl-carrier protein (R02768, EC 2.3.1.179). Catalysed by 3-oxoacyl-[acyl-carrier-protein] synthase II: GYMC10_0445, GYMC10_4242.
* 3-Oxoacyl-[acyl-carrier protein] <=> (3R)-3-Hydroxyacyl-[acyl-carrier protein]. (3R)-3-Hydroxyacyl-[acyl-carrier protein] + NADP+ <=> 3-Oxoacyl-[acyl-carrier protein] + NADPH + H+ (R02767, EC 1.1.1.100). Catalysed by 3-oxoacyl-[acyl-carrier protein] reductase: GYMC10_0253, GYMC10_2703, GYMC10_3687, GYMC10_3770, GYMC10_4116, GYMC10_4244, GYMC10_4990, GYMC10_5462, GYMC10_6142.
* (3R)-3-Hydroxyacyl-[acyl-carrier protein] <=> trans-2,3-Dehydroacyl-[acyl-carrier protein]. (3R)-3-Hydroxyacyl-[acyl-carrier protein] <=> trans-2,3-Dehydroacyl-[acyl-carrier protein] + H2O (R10208, EC 4.2.1.59). Catalysed by 3-hydroxyacyl-[acyl-carrier-protein] dehydratase: GYMC10_5895.
* trans-2,3-Dehydroacyl-[acyl-carrier protein] <=> Acyl-[acyl-carrier protein]. Acyl-[acyl-carrier protein] + NAD+ <=> trans-2,3-Dehydroacyl-[acyl-carrier protein] + NADH + H+ (R01403, EC 1.3.1.9). Catalysed by enoyl-[acyl-carrier protein] reductase / trans-2-enoyl-CoA reductase (NAD+): GYMC10_5005; enoyl-[acyl-carrier protein] reductase II: GYMC10_2974.
* Hexadecanoyl-[acp] + Malonyl-[acyl-carrier protein] => 3-Oxostearoyl-[acp]. Hexadecanoyl-[acp] + Malonyl-[acyl-carrier protein] <=> 3-Oxostearoyl-[acp] + Acyl-carrier protein + CO2 (R07762, EC 2.3.1.179). Catalysed by 3-oxoacyl-[acyl-carrier-protein] synthase II: GYMC10_0445, GYMC10_4242.
* 3-Oxostearoyl-[acp] <=> (3R)-3-Hydroxyoctadecanoyl-[acyl-carrier protein]. 3-Oxostearoyl-[acp] + NADPH + H+ <=> (3R)-3-Hydroxyoctadecanoyl-[acyl-carrier protein] + NADP+ (R07763, EC 1.1.1.100). Catalysed by 3-oxoacyl-[acyl-carrier protein] reductase: GYMC10_0253, GYMC10_2703, GYMC10_3687, GYMC10_3770, GYMC10_4116, GYMC10_4244, GYMC10_4990, GYMC10_5462, GYMC10_6142.
* (3R)-3-Hydroxyoctadecanoyl-[acyl-carrier protein] <=> (2E)-Octadecenoyl-[acp]. (3R)-3-Hydroxyoctadecanoyl-[acyl-carrier protein] <=> (2E)-Octadecenoyl-[acp] + H2O (R07764, EC 2.3.1.-, 4.2.1.-). Catalysed by 3-hydroxyacyl-[acyl-carrier-protein] dehydratase: GYMC10_5895.
* (2E)-Octadecenoyl-[acp] <=> Octadecanoyl-[acyl-carrier protein]. (2E)-Octadecenoyl-[acp] + NADH + H+ <=> Octadecanoyl-[acyl-carrier protein] + NAD+ (R07765, EC 1.3.1.9). Catalysed by enoyl-[acyl-carrier protein] reductase II: GYMC10_2974.
* Long-chain fatty acid => Long-chain acyl-CoA. ATP + Long-chain fatty acid + CoA <=> AMP + Diphosphate + Long-chain acyl-CoA (R00390, EC 6.2.1.3). Catalysed by long-chain-fatty-acid---CoA ligase: GYMC10_0263.

## Other genes on the map
* GYMC10_1448: acyl carrier protein, ACP [K02078]
* GYMC10_4243: acyl carrier protein [K02078]

The pathway described above: Fatty acid biosynthesis - Paenibacillus sp. Y412MC10
KEGG pathway gym00061
Class: Metabolism > Lipid metabolism

## Modules complete in this genome
* beta-Oxidation, acyl-CoA synthesis (M00086)
* Fatty acid biosynthesis, initiation (M00082)
* Fatty acid biosynthesis, elongation (M00083)
